One subsystem of KBase model GCF_001275345.1, a genome-scale metabolic model of Kocuria palustris: 3 reactions and 7 genes.
The model file names no subsystems; reactions are grouped by the subsystem or pathway that their identifiers have in BiGG, VMH, KEGG or MetaCyc, so a group may be only a fragment of its pathway.

- H2O2 + 2 GSH => 2 H2O + Oxidized glutathione in the cytosol. Glutathione:hydrogen-peroxide oxidoreductase (EC 1.11.1.9), encoded by KPaMU14_RS00840.
- H2O + GSH <=> L-Glutamate + Cys-Gly in the cytosol. glutathione gamma-glutamylaminopeptidase (EC 2.3.2.2, 3.4.19.13), encoded by KPaMU14_RS06500.
- H2O + Cys-Gly <=> Glycine + L-Cysteine in the cytosol. L-cysteinylglycine dipeptidase (EC 3.4.11.1, 3.4.11.2, 3.4.11.23), encoded by (KPaMU14_RS07140 and KPaMU14_RS09760) or KPaMU14_RS07070 or (KPaMU14_RS06625 and KPaMU14_RS04960).

Genes: KPaMU14_RS07140, KPaMU14_RS09760, KPaMU14_RS07070, KPaMU14_RS06625, KPaMU14_RS04960, KPaMU14_RS00840, KPaMU14_RS06500

Subsystem: Glutathione metabolism